filtered-Reactions.tbl (DriesClose/Validation-PaRMMoSaHN): NAD salvage pathway I (PNC VI cycle)
Organism: an organism or community that the file does not name
6 reactions and 4 genes.

1. ATP:nicotinamide-nucleotide adenylyltransferase (rxn00105_c0), EC 2.7.7.18
   ATP + Nicotinamide ribonucleotide <=> PPi + NAD  (cytosol)
   Genes: KDHFCO_07675
   KEGG R00137; MetaNetX MNXR95841

2. Nicotinamide amidohydrolase (rxn00938_c0), EC 3.5.1.19
   H2O + Nicotinamide => NH3 + Niacin  (cytosol)
   Genes: KDHFCO_00935
   KEGG R01268; MetaNetX MNXR101977

3. Nicotinate D-ribonucleotide:diphosphate phosphoribosyltransferase (rxn01265_c0), EC 6.3.4.21, 2.4.2.11
   PRPP + Niacin => PPi + Nicotinate ribonucleotide  (cytosol)
   Genes: KDHFCO_07665

4. ATP:nicotinamide-nucleotide adenylyltransferase (rxn02155_c0), EC 2.7.7.18
   ATP + Nicotinate ribonucleotide <=> PPi + Deamido-NAD  (cytosol)
   Genes: KDHFCO_07675
   KEGG R03005; MetaNetX MNXR101978

5. deamido-NAD+:ammonia ligase (AMP-forming) (rxn00138_c0), EC 6.3.1.5
   ATP + NH3 + Deamido-NAD => PPi + 2 H+ + NAD + AMP  (cytosol)
   Genes: KDHFCO_07655
   KEGG R00189; MetaNetX MNXR101897

6. nicotinic acid mononucleotide pyrophosphorylase (rxn08981_c0), EC 6.3.4.21, 2.4.2.11
   H2O + ATP + PRPP + Niacin => PPi + Phosphate + H+ + ADP + Nicotinate ribonucleotide  (cytosol)
   Genes: KDHFCO_07665
   KEGG R01724; MetaNetX MNXR101909